One subsystem of Genome-scale metabolic model for hepatocytes, iHepatocytes2322 (SysBioChalmers/EnzymeConstrained_humanModels), a genome-scale metabolic model of an organism or community that the file does not name: 19 reactions and 15 genes.

reaction | equation | compartment | EC | gene rule | PMID
HMR_3275 | FAD + linoleoyl-CoA → FADH2 + trans,cis,cis-2,9,12-octadecatrienoyl-CoA | mitochondrion | 1.3.8.7, 1.3.8.8, 1.3.8.9, 1.3.99.- | ACADVL or ACADL or ACADM or ACAD9 | -
HMR_3277 | H2O + trans,cis,cis-2,9,12-octadecatrienoyl-CoA → (3S)-3-hydroxylinoleoyl-CoA | mitochondrion | 4.2.1.17 | HADHA or ECHS1 | -
HMR_3278 | (3S)-3-hydroxylinoleoyl-CoA + NAD+ → 3-oxolinoleoyl-CoA + H+ + NADH | mitochondrion | 1.1.1.35, 1.1.1.211 | HSD17B10 or HADHA or HADH | -
HMR_3279 | 3-oxolinoleoyl-CoA + CoA → acetyl-CoA + cis,cis-palmito-7,10-dienoyl-CoA | mitochondrion | 2.3.1.16, 1.1.1.211 | HADHA or HADHB or ACAA2 | -
HMR_3280 | cis,cis-palmito-7,10-dienoyl-CoA + FAD → FADH2 + trans,cis,cis-2,7,10-hexadecatrienoyl-CoA | mitochondrion | 1.3.8.7, 1.3.8.8, 1.3.8.9, 1.3.99.- | ACADVL or ACADL or ACADM or ACAD9 | -
HMR_3281 | H2O + trans,cis,cis-2,7,10-hexadecatrienoyl-CoA → (3S)-3-hydroxy-cis,cis-palmito-7,10-dienoyl-CoA | mitochondrion | 4.2.1.17 | HADHA or ECHS1 | -
HMR_3282 | (3S)-3-hydroxy-cis,cis-palmito-7,10-dienoyl-CoA + NAD+ → 3-oxo-cis,cis-7,10-hexadecadienoyl-CoA + H+ + NADH | mitochondrion | 1.1.1.35, 1.1.1.211 | HSD17B10 or HADHA or HADH | -
HMR_3283 | 3-oxo-cis,cis-7,10-hexadecadienoyl-CoA + CoA → acetyl-CoA + cis,cis-myristo-5,8-dienoyl-CoA | mitochondrion | 2.3.1.16, 1.1.1.211 | HADHA or HADHB or ACAA2 | -
HMR_3284 | cis,cis-myristo-5,8-dienoyl-CoA + FAD → FADH2 + trans-2-cis,cis-5,8-tetradecatrienoyl-CoA | mitochondrion | 1.3.8.7, 1.3.8.8, 1.3.8.9, 1.3.99.- | ACADVL or ACADL or ACADM or ACAD9 | -
HMR_3285 | H2O + trans-2-cis,cis-5,8-tetradecatrienoyl-CoA → 3(S)-hydroxy-(5Z,8Z)-tetradecadienoyl-CoA | mitochondrion | 4.2.1.17 | HADHA or ECHS1 | -
HMR_3286 | 3(S)-hydroxy-(5Z,8Z)-tetradecadienoyl-CoA + NAD+ → 3-oxo-cis,cis-5,8-tetradecadienoyl-CoA + H+ + NADH | mitochondrion | 1.1.1.35, 1.1.1.211 | HSD17B10 or HADHA or HADH | -
HMR_3287 | 3-oxo-cis,cis-5,8-tetradecadienoyl-CoA + CoA → acetyl-CoA + cis,cis-3,6-dodecadienoyl-CoA | mitochondrion | 2.3.1.16, 1.1.1.211 | HADHA or HADHB or ACAA2 | -
HMR_3288 | cis,cis-3,6-dodecadienoyl-CoA + FAD → FADH2 + trans,cis-lauro-2,6-dienoyl-CoA | mitochondrion | 5.3.3.8, 5.3.3.- | ECH1 or ECI1 or ECI2 | -
HMR_3290 | H2O + trans,cis-lauro-2,6-dienoyl-CoA → (3S)-3-hydroxydodec-cis-6-enoyl-CoA | mitochondrion | 4.2.1.17 | HADHA or ECHS1 | -
HMR_3292 | (3S)-3-hydroxydodec-cis-6-enoyl-CoA + NAD+ → 3-oxolaur-6-cis-enoyl-CoA + H+ + NADH | mitochondrion | 1.1.1.35, 1.1.1.211 | HSD17B10 or HADHA or HADH | -
HMR_3293 | 3-oxolaur-6-cis-enoyl-CoA + CoA → 4-cis-decenoyl-CoA + acetyl-CoA | mitochondrion | 2.3.1.16, 1.1.1.211 | HADHA or HADHB or ACAA2 | -
HMR_3294 | 4-cis-decenoyl-CoA + FAD → 2-trans-4-cis-decadienoyl-CoA + FADH2 | mitochondrion | 1.3.8.7, 1.3.8.8, 1.3.8.9, 1.3.99.- | ACADVL or ACADL or ACADM or ACAD9 | -
2, 4-Dienoyl Coenzyme A Reductase (NADPH) | 2-trans-4-cis-decadienoyl-CoA + NAD+ → H+ + NADH + trans-3-decenoyl-CoA | mitochondrion | 1.3.1.34 | DECR1 or DECR2 | -
HMR_3298 | (2E)-decenoyl-CoA ⇌ trans-3-decenoyl-CoA | mitochondrion | 5.3.3.8 | ECI1 or ECI2 | -

Subsystem: Beta oxidation of di-unsaturated fatty acids (n-6) (mitochondrial)